ftINIT_iMiceBrain (BaloniLab/iMiceBrain): N-glycan metabolism
Organism: Mus musculus
6 reactions and 6 genes.

1. (2E, 6E)-Farnesyl Diphosphate Synthase (HMR_1532)
   Diphosphate + Trans,Trans,Cis-Geranylgeranyl Diphosphate <-> Farnesyl Diphosphate + Dimethylallyl Diphosphate  (cytoplasm)
   Genes: Ggps1 or Fdps

2. HMR 7255 (HMR_7255)
   20 H+ + Dehydrodolichol Diphosphate, Human Liver Homolog -> Dolichol Diphosphate, Human Liver Homolog  (cytoplasm)

3. Dolichyl-Diphosphate Phosphohydrolase (HMR_7256)
   H2O + 0.1 Dolichol Diphosphate, Human Liver Homolog -> H+ + Orthophosphate + 0.1 Dolichyl Phosphate  (cytoplasm)
   Genes: Dolpp1

4. UDPglucose:Dolichyl-Phosphate Beta-D-Glucosyltransferase (HMR_7278)
   0.1 Dolichyl Phosphate + Uridine-5'-Diphosphate-Glucose -> 0.1 Dolichyl Beta-D-Glucosyl Phosphate, Human Liver Homolog + Uridine Diphosphate  (endoplasmic_reticulum)
   Genes: Alg5

5. HMR 7328 (HMR_7328)
   Uridine-5'-Diphosphate-N-Acetyl-Alpha-D-Glucosamine + ((N-Acetyl-D-Glucosaminyl)5-(Alpha-D-Mannosyl)2-Beta-D-Mannosyl-Diacetylchitobiosyl)-L-Asparagine (Protein) -> H+ + Uridine Diphosphate + (GlcNAc)6 (Man)3 (Asn)1  (Golgi)
   Genes: Mgat5

6. Alpha-1, 6-Mannosyl-Glycoprotein 4-Beta-N-Acetylglucosaminyltransferase (HMR_7329)
   Uridine-5'-Diphosphate-N-Acetyl-Alpha-D-Glucosamine + (GlcNAc)6 (Man)3 (Asn)1 -> H+ + Uridine Diphosphate + (GlcNAc)7 (Man)3 (Asn)1  (Golgi)
   Genes: Mgat4c